B_fragilis_NCTC9343 (cumbof/muODE): MUC-GLYCAN DEG
Organism: an organism or community that the file does not name
77 reactions and 40 genes.

1. chitobiose N-acetylglucosaminohydrolase, EC 3.2.1.52
   H2O + Chitobiose -> 2 N-Acetyl-D-glucosamine  (cytosol)
   Genes: NC_003228_3_1720 or NC_003228_3_1722 or NC_003228_3_2101 or NC_003228_3_3016 or NC_003228_3_3019 or NC_003228_3_3026 or NC_003228_3_314 or NC_003228_3_3548 or NC_003228_3_3986 or NC_003228_3_488 or NC_003228_3_636 or NC_003228_3_909

2. Galactosylglycerol galactohydrolase, EC 3.2.1.22
   H2O + Galactosylglycerol -> Glycerol + Galactose  (cytosol)
   Genes: NC_003228_3_1088 or NC_003228_3_1236 or NC_003228_3_1333 or NC_003228_3_217 or NC_003228_3_223 or NC_003228_3_3239 or NC_003228_3_3698 or NC_003228_3_4121 or NC_003228_3_4182 or NC_003228_3_472 or NC_003228_3_805

3. 3-O-alpha-D-Galactosyl-1D-myo-inositol galactohydrolase, EC 3.2.1.22
   H2O + Galactinol -> Galactose + L-Inositol  (cytosol)
   Genes: NC_003228_3_1088 or NC_003228_3_1236 or NC_003228_3_1333 or NC_003228_3_217 or NC_003228_3_223 or NC_003228_3_3239 or NC_003228_3_3698 or NC_003228_3_4121 or NC_003228_3_4182 or NC_003228_3_472 or NC_003228_3_805

4. Epimelibiose galactohydrolase, EC 3.2.1.22
   H2O + Epimelibiose -> Galactose + D-Mannose  (cytosol)
   Genes: NC_003228_3_1088 or NC_003228_3_1236 or NC_003228_3_1333 or NC_003228_3_217 or NC_003228_3_223 or NC_003228_3_3239 or NC_003228_3_3698 or NC_003228_3_4121 or NC_003228_3_4182 or NC_003228_3_472 or NC_003228_3_805

5. glycosyl hydrolase family 35 protein, EC 3.2.1.23
   H2O + Lactose-6-phosphate -> Phosphate + LACT  (cytosol)
   Genes: NC_003228_3_147 or NC_003228_3_1572 or NC_003228_3_1724 or NC_003228_3_3015 or NC_003228_3_3138 or NC_003228_3_3607 or NC_003228_3_3727 or NC_003228_3_3988 or NC_003228_3_545 or NC_003228_3_632 or NC_003228_3_811

6. Lactose galactohydrolase, EC 3.2.1.108
   H2O + LACT -> D-Glucose + Galactose  (cytosol)
   Genes: NC_003228_3_147 or NC_003228_3_3015 or NC_003228_3_3138 or NC_003228_3_3607 or NC_003228_3_3727 or NC_003228_3_3988 or NC_003228_3_632 or NC_003228_3_811

7. Lactose galactohydrolase, EC 3.2.1.108
   H2O + LACT -> Galactose + ALPHA-D-GLUCOSE  (cytosol)
   Genes: NC_003228_3_147 or NC_003228_3_3015 or NC_003228_3_3138 or NC_003228_3_3607 or NC_003228_3_3727 or NC_003228_3_3988 or NC_003228_3_632 or NC_003228_3_811

8. Melibiitol galactohydrolase, EC 3.2.1.22
   H2O + Melibiitol -> Galactose + Sorbitol  (cytosol)
   Genes: NC_003228_3_1088 or NC_003228_3_1236 or NC_003228_3_1333 or NC_003228_3_217 or NC_003228_3_223 or NC_003228_3_3239 or NC_003228_3_3698 or NC_003228_3_4121 or NC_003228_3_4182 or NC_003228_3_472 or NC_003228_3_805

9. D-Galactosyl-D-galactosyl-D-glucosyl-N-acylsphingosine, EC 3.2.1.22
   H2O + D-Galactosyl-D-galactosyl-D-glucosyl-N-acylsphingosine -> Galactose + LacCer  (cytosol)
   Genes: NC_003228_3_1088 or NC_003228_3_1236 or NC_003228_3_1333 or NC_003228_3_217 or NC_003228_3_223 or NC_003228_3_3239 or NC_003228_3_3698 or NC_003228_3_4121 or NC_003228_3_4182 or NC_003228_3_472 or NC_003228_3_805

10. beta-D-Galactosyl-1,4-beta-D-glucosylceramide galactohydrolase, EC 3.2.1.23
   H2O + LacCer -> beta D-Galactose + Glucocerebroside  (cytosol)
   Genes: NC_003228_3_147 or NC_003228_3_1572 or NC_003228_3_1724 or NC_003228_3_3015 or NC_003228_3_3138 or NC_003228_3_3607 or NC_003228_3_3727 or NC_003228_3_3988 or NC_003228_3_545 or NC_003228_3_632 or NC_003228_3_811

11. beta-D-Galactosyl-1,4-beta-D-glucosylceramide galactohydrolase, EC 3.2.1.23
   H2O + LacCer -> Galactose + Glucocerebroside  (cytosol)
   Genes: NC_003228_3_147 or NC_003228_3_1572 or NC_003228_3_1724 or NC_003228_3_3015 or NC_003228_3_3138 or NC_003228_3_3607 or NC_003228_3_3727 or NC_003228_3_3988 or NC_003228_3_545 or NC_003228_3_632 or NC_003228_3_811

12. R06099, EC 3.2.1.23
   H2O + LacCer -> Glucocerebroside + alpha-D-Galactose  (cytosol)
   Genes: NC_003228_3_147 or NC_003228_3_1572 or NC_003228_3_1724 or NC_003228_3_3015 or NC_003228_3_3138 or NC_003228_3_3607 or NC_003228_3_3727 or NC_003228_3_3988 or NC_003228_3_545 or NC_003228_3_632 or NC_003228_3_811

13. a-galactosidase (stachyose), EC 3.2.1.22
   H2O + Stachyose -> Galactose + Melitose  (cytosol)
   Genes: NC_003228_3_1088 or NC_003228_3_1236 or NC_003228_3_1333 or NC_003228_3_217 or NC_003228_3_223 or NC_003228_3_3239 or NC_003228_3_3698 or NC_003228_3_4121 or NC_003228_3_4182 or NC_003228_3_472 or NC_003228_3_805

14. Raffinose galactohydrolase, EC 3.2.1.22
   H2O + Melitose -> Sucrose + Galactose  (cytosol)
   Genes: NC_003228_3_1088 or NC_003228_3_1236 or NC_003228_3_1333 or NC_003228_3_217 or NC_003228_3_223 or NC_003228_3_3239 or NC_003228_3_3698 or NC_003228_3_4121 or NC_003228_3_4182 or NC_003228_3_472 or NC_003228_3_805

15. Raffinose galactohydrolase, EC 3.2.1.22
   H2O + Melitose -> Sucrose + beta D-Galactose  (cytosol)
   Genes: NC_003228_3_1088 or NC_003228_3_1236 or NC_003228_3_1333 or NC_003228_3_217 or NC_003228_3_223 or NC_003228_3_3239 or NC_003228_3_3698 or NC_003228_3_4121 or NC_003228_3_4182 or NC_003228_3_472 or NC_003228_3_805

16. Raffinose galactohydrolase, EC 3.2.1.22
   H2O + Melitose -> Sucrose + alpha-D-Galactose  (cytosol)
   Genes: NC_003228_3_1088 or NC_003228_3_1236 or NC_003228_3_1333 or NC_003228_3_217 or NC_003228_3_223 or NC_003228_3_3239 or NC_003228_3_3698 or NC_003228_3_4121 or NC_003228_3_4182 or NC_003228_3_472 or NC_003228_3_805

17. Acylneuraminyl hydrolase, EC 3.2.1.18
   H2O + GM4 -> Neu5Ac + Cerebroside  (cytosol)
   Genes: NC_003228_3_1715 or NC_003228_3_3646 or NC_003228_3_3978

18. alpha-galactosidase, putative / melibiase, putative / alpha-D-galactoside galactohydrolase, putative, EC 3.2.1.22
   H2O + Digalactosylceramide <-> Cerebroside + Galactose  (cytosol)
   Genes: NC_003228_3_1088 or NC_003228_3_1236 or NC_003228_3_1333 or NC_003228_3_217 or NC_003228_3_223 or NC_003228_3_3239 or NC_003228_3_3698 or NC_003228_3_4121 or NC_003228_3_4182 or NC_003228_3_472 or NC_003228_3_805

19. alpha-galactosidase, putative / melibiase, putative / alpha-D-galactoside galactohydrolase, putative, EC 3.2.1.22
   H2O + DGDG <-> Galactose + MGDG  (cytosol)
   Genes: NC_003228_3_1088 or NC_003228_3_1236 or NC_003228_3_1333 or NC_003228_3_217 or NC_003228_3_223 or NC_003228_3_3239 or NC_003228_3_3698 or NC_003228_3_4121 or NC_003228_3_4182 or NC_003228_3_472 or NC_003228_3_805

20. glycosyl hydrolase family 35 protein, EC 3.2.1.23
   H2O + GM1 <-> Galactose + GM2  (cytosol)
   Genes: NC_003228_3_147 or NC_003228_3_1572 or NC_003228_3_1724 or NC_003228_3_3015 or NC_003228_3_3138 or NC_003228_3_3607 or NC_003228_3_3727 or NC_003228_3_3988 or NC_003228_3_545 or NC_003228_3_632 or NC_003228_3_811

21. N-Acetyl-D-galactosaminyl-(N-acetylneuraminyl)-D-galactosyl-D- glucosylceramide N-acetylhexosaminohydrolase, EC 3.2.1.52
   H2O + GM2 -> N-Acetyl-D-chondrosamine + GM3  (cytosol)
   Genes: NC_003228_3_1720 or NC_003228_3_1722 or NC_003228_3_2101 or NC_003228_3_3016 or NC_003228_3_3019 or NC_003228_3_3026 or NC_003228_3_314 or NC_003228_3_3548 or NC_003228_3_3986 or NC_003228_3_488 or NC_003228_3_636 or NC_003228_3_909

22. rxn06394, EC 3.2.1.18
   H2O + GM3 -> Neu5Ac + LacCer  (cytosol)
   Genes: NC_003228_3_1715 or NC_003228_3_3646 or NC_003228_3_3978

23. R03491, EC 3.2.1.18
   H2O + GM3 -> LacCer + 5-acetamido-3,5-dideoxy-D-glycero-alpha-D-galacto-non-2-ulopyranosonate  (cytosol)
   Genes: NC_003228_3_1715 or NC_003228_3_3646 or NC_003228_3_3978

24. R03491, EC 3.2.1.18
   H2O + GM3 -> LacCer + 5-acetamido-3,5-dideoxy-D-glycero-beta-D-galacto-non-2-ulopyranosonate  (cytosol)
   Genes: NC_003228_3_1715 or NC_003228_3_3646 or NC_003228_3_3978

25. rxn06752, EC 3.2.1.18
   H2O + GM2 -> Neu5Ac + GA2  (cytosol)
   Genes: NC_003228_3_1715 or NC_003228_3_3646 or NC_003228_3_3978

26. beta-D-Galactosyl-1,4-beta-D-glucosylceramide N-acetylhexosaminohydrolase, EC 3.2.1.52
   H2O + GA2 -> LacCer + N-Acetyl-D-chondrosamine  (cytosol)
   Genes: NC_003228_3_1720 or NC_003228_3_1722 or NC_003228_3_2101 or NC_003228_3_3016 or NC_003228_3_3019 or NC_003228_3_3026 or NC_003228_3_314 or NC_003228_3_3548 or NC_003228_3_3986 or NC_003228_3_488 or NC_003228_3_636 or NC_003228_3_909

27. beta-D-Galactosyl-1,4-beta-D-glucosylceramide N-acetylhexosaminohydrolase, EC 3.2.1.52
   H2O + GA2 -> LacCer + N-Acetyl-beta-D-galactosamine  (cytosol)
   Genes: NC_003228_3_1720 or NC_003228_3_1722 or NC_003228_3_2101 or NC_003228_3_3016 or NC_003228_3_3019 or NC_003228_3_3026 or NC_003228_3_314 or NC_003228_3_3548 or NC_003228_3_3986 or NC_003228_3_488 or NC_003228_3_636 or NC_003228_3_909

28. N-Acetyl-D-galactosaminyl-(N-acetylneuraminyl)-D-galactosyl-D- glucosylceramide N-acetylhexosaminohydrolase, EC 3.2.1.52
   H2O + GM2 -> GM3 + N-Acetyl-beta-D-galactosamine  (cytosol)
   Genes: NC_003228_3_1720 or NC_003228_3_1722 or NC_003228_3_2101 or NC_003228_3_3016 or NC_003228_3_3019 or NC_003228_3_3026 or NC_003228_3_314 or NC_003228_3_3548 or NC_003228_3_3986 or NC_003228_3_488 or NC_003228_3_636 or NC_003228_3_909

29. R04634, EC 3.2.1.18
   H2O + GM2 -> GA2 + 5-acetamido-3,5-dideoxy-D-glycero-alpha-D-galacto-non-2-ulopyranosonate  (cytosol)
   Genes: NC_003228_3_1715 or NC_003228_3_3646 or NC_003228_3_3978

30. R04634, EC 3.2.1.18
   H2O + GM2 -> GA2 + 5-acetamido-3,5-dideoxy-D-glycero-beta-D-galacto-non-2-ulopyranosonate  (cytosol)
   Genes: NC_003228_3_1715 or NC_003228_3_3646 or NC_003228_3_3978

31. Trihexosylceramide N-acetylhexosaminohydrolase, EC 3.2.1.52
   H2O + Globoside -> N-Acetyl-D-chondrosamine + Trihexosylceramide  (cytosol)
   Genes: NC_003228_3_1720 or NC_003228_3_1722 or NC_003228_3_2101 or NC_003228_3_3016 or NC_003228_3_3019 or NC_003228_3_3026 or NC_003228_3_314 or NC_003228_3_3548 or NC_003228_3_3986 or NC_003228_3_488 or NC_003228_3_636 or NC_003228_3_909

32. peptide-D-galactosyl-N-acetyl-alpha-D-galactosaminyl-L-serine D-galactosyl-N-acetyl-galactosaminohydrolase, EC 3.2.1.97
   H2O + D-Galactosyl-3-(N-acetyl-beta-D-galactosaminyl)-L-serine -> L-Serine + D-Galactosyl-3-N-acetyl-beta-D-galactosamine  (cytosol)
   Genes: NC_003228_3_2867

33. 3-Ketolactose galactohydrolase, EC 3.2.1.23
   H2O + 3-Ketolactose -> beta-D-Glucose + 3-Keto-beta-D-galactose  (cytosol)
   Genes: NC_003228_3_147 or NC_003228_3_1572 or NC_003228_3_1724 or NC_003228_3_3015 or NC_003228_3_3138 or NC_003228_3_3607 or NC_003228_3_3727 or NC_003228_3_3988 or NC_003228_3_545 or NC_003228_3_632 or NC_003228_3_811

34. Gal-beta1->3GalNAc-beta1->4Gal-beta1->4Glc-beta1->1'Cer galactohydrolase, EC 3.2.1.23
   H2O + GA1 -> Galactose + GA2  (cytosol)
   Genes: NC_003228_3_147 or NC_003228_3_1572 or NC_003228_3_1724 or NC_003228_3_3015 or NC_003228_3_3138 or NC_003228_3_3607 or NC_003228_3_3727 or NC_003228_3_3988 or NC_003228_3_545 or NC_003228_3_632 or NC_003228_3_811

35. Acylneuraminyl hydrolase, EC 3.2.1.18
   H2O + GQ1 -> Neu5Ac + GT1b  (cytosol)
   Genes: NC_003228_3_1715 or NC_003228_3_3646 or NC_003228_3_3978

36. rxn03467, EC 3.2.1.18
   H2O + GT1b -> Neu5Ac + GD1b  (cytosol)
   Genes: NC_003228_3_1715 or NC_003228_3_3646 or NC_003228_3_3978

37. R05117, EC 3.2.1.18
   H2O + GT1b -> GD1b + 5-acetamido-3,5-dideoxy-D-glycero-alpha-D-galacto-non-2-ulopyranosonate  (cytosol)
   Genes: NC_003228_3_1715 or NC_003228_3_3646 or NC_003228_3_3978

38. R05117, EC 3.2.1.18
   H2O + GT1b -> GD1b + 5-acetamido-3,5-dideoxy-D-glycero-beta-D-galacto-non-2-ulopyranosonate  (cytosol)
   Genes: NC_003228_3_1715 or NC_003228_3_3646 or NC_003228_3_3978

39. rxn03838, EC 3.2.1.22
   H2O + Manninotriose -> Galactose + Melibiose  (cytosol)
   Genes: NC_003228_3_1088 or NC_003228_3_1236 or NC_003228_3_1333 or NC_003228_3_217 or NC_003228_3_223 or NC_003228_3_3239 or NC_003228_3_3698 or NC_003228_3_4121 or NC_003228_3_4182 or NC_003228_3_472 or NC_003228_3_805

40. melibiose galactohydrolase, EC 3.2.1.22
   H2O + Melibiose -> D-Glucose + Galactose  (cytosol)
   Genes: NC_003228_3_1088 or NC_003228_3_1236 or NC_003228_3_1333 or NC_003228_3_217 or NC_003228_3_223 or NC_003228_3_3239 or NC_003228_3_3698 or NC_003228_3_4121 or NC_003228_3_4182 or NC_003228_3_472 or NC_003228_3_805

41. alpha-D-galactosidase, EC 3.2.1.22
   H2O + Melibiose -> beta-D-Glucose + alpha-D-Galactose  (cytosol)
   Genes: NC_003228_3_1088 or NC_003228_3_1236 or NC_003228_3_1333 or NC_003228_3_217 or NC_003228_3_223 or NC_003228_3_3239 or NC_003228_3_3698 or NC_003228_3_4121 or NC_003228_3_4182 or NC_003228_3_472 or NC_003228_3_805

42. melibiose galactohydrolase, EC 3.2.1.22
   H2O + Melibiose -> ALPHA-D-GLUCOSE + alpha-D-Galactose  (cytosol)
   Genes: NC_003228_3_1088 or NC_003228_3_1236 or NC_003228_3_1333 or NC_003228_3_217 or NC_003228_3_223 or NC_003228_3_3239 or NC_003228_3_3698 or NC_003228_3_4121 or NC_003228_3_4182 or NC_003228_3_472 or NC_003228_3_805

43. rxn06760, EC 3.2.1.18
   H2O + GD1a -> Neu5Ac + GM1  (cytosol)
   Genes: NC_003228_3_1715 or NC_003228_3_3646 or NC_003228_3_3978

44. D-Galactosyl-N-acetyl-D-galactosaminyl-(N-acetylneuraminyl)-D- galactosyl-D-glucosylceramide galactohydrolase, EC 3.2.1.23
   H2O + GM1 -> Galactose + GM2  (cytosol)
   Genes: NC_003228_3_147 or NC_003228_3_1572 or NC_003228_3_1724 or NC_003228_3_3015 or NC_003228_3_3138 or NC_003228_3_3607 or NC_003228_3_3727 or NC_003228_3_3988 or NC_003228_3_545 or NC_003228_3_632 or NC_003228_3_811

45. D-Galactosyl-N-acetyl-D-galactosaminyl-(N-acetylneuraminyl)-D- galactosyl-D-glucosylceramide galactohydrolase, EC 3.2.1.23
   H2O + GM1 -> beta D-Galactose + GM2  (cytosol)
   Genes: NC_003228_3_147 or NC_003228_3_1572 or NC_003228_3_1724 or NC_003228_3_3015 or NC_003228_3_3138 or NC_003228_3_3607 or NC_003228_3_3727 or NC_003228_3_3988 or NC_003228_3_545 or NC_003228_3_632 or NC_003228_3_811

46. D-Galactosyl-N-acetyl-D-galactosaminyl-(N-acetylneuraminyl)-D- galactosyl-D-glucosylceramide galactohydrolase, EC 3.2.1.23
   H2O + GM1 -> GM2 + alpha-D-Galactose  (cytosol)
   Genes: NC_003228_3_147 or NC_003228_3_1572 or NC_003228_3_1724 or NC_003228_3_3015 or NC_003228_3_3138 or NC_003228_3_3607 or NC_003228_3_3727 or NC_003228_3_3988 or NC_003228_3_545 or NC_003228_3_632 or NC_003228_3_811

47. Digalactosylceramide galactohydrolase, EC 3.2.1.22
   H2O + Digalactosylceramide -> Galactose + Cerebroside  (cytosol)
   Genes: NC_003228_3_1088 or NC_003228_3_1236 or NC_003228_3_1333 or NC_003228_3_217 or NC_003228_3_223 or NC_003228_3_3239 or NC_003228_3_3698 or NC_003228_3_4121 or NC_003228_3_4182 or NC_003228_3_472 or NC_003228_3_805

48. Digalactosyl-diacylglycerol galactohydrolase, EC 3.2.1.22
   H2O + DGDG -> Galactose + MGDG  (cytosol)
   Genes: NC_003228_3_1088 or NC_003228_3_1236 or NC_003228_3_1333 or NC_003228_3_217 or NC_003228_3_223 or NC_003228_3_3239 or NC_003228_3_3698 or NC_003228_3_4121 or NC_003228_3_4182 or NC_003228_3_472 or NC_003228_3_805

49. chitobiose N-acetylglucosaminohydrolase, EC 3.2.1.52
   H2O + Chitobiose -> 2 N-Acetyl-beta-D-glucosamine  (cytosol)
   Genes: NC_003228_3_1720 or NC_003228_3_1722 or NC_003228_3_2101 or NC_003228_3_3016 or NC_003228_3_3019 or NC_003228_3_3026 or NC_003228_3_314 or NC_003228_3_3548 or NC_003228_3_3986 or NC_003228_3_488 or NC_003228_3_636 or NC_003228_3_909

50. Galactosylglycerol galactohydrolase, EC 3.2.1.22
   H2O + Galactosylglycerol -> Glycerol + beta D-Galactose  (cytosol)
   Genes: NC_003228_3_1088 or NC_003228_3_1236 or NC_003228_3_1333 or NC_003228_3_217 or NC_003228_3_223 or NC_003228_3_3239 or NC_003228_3_3698 or NC_003228_3_4121 or NC_003228_3_4182 or NC_003228_3_472 or NC_003228_3_805

51. Galactosylglycerol galactohydrolase, EC 3.2.1.22
   H2O + Galactosylglycerol -> Glycerol + alpha-D-Galactose  (cytosol)
   Genes: NC_003228_3_1088 or NC_003228_3_1236 or NC_003228_3_1333 or NC_003228_3_217 or NC_003228_3_223 or NC_003228_3_3239 or NC_003228_3_3698 or NC_003228_3_4121 or NC_003228_3_4182 or NC_003228_3_472 or NC_003228_3_805

52. 1-alpha-D-Galactosyl-myo-inositol galactohydrolase, EC 3.2.1.22
   H2O + Galactinol -> L-Inositol + beta D-Galactose  (cytosol)
   Genes: NC_003228_3_1088 or NC_003228_3_1236 or NC_003228_3_1333 or NC_003228_3_217 or NC_003228_3_223 or NC_003228_3_3239 or NC_003228_3_3698 or NC_003228_3_4121 or NC_003228_3_4182 or NC_003228_3_472 or NC_003228_3_805

53. 1-alpha-D-Galactosyl-myo-inositol galactohydrolase, EC 3.2.1.22
   H2O + Galactinol -> L-Inositol + alpha-D-Galactose  (cytosol)
   Genes: NC_003228_3_1088 or NC_003228_3_1236 or NC_003228_3_1333 or NC_003228_3_217 or NC_003228_3_223 or NC_003228_3_3239 or NC_003228_3_3698 or NC_003228_3_4121 or NC_003228_3_4182 or NC_003228_3_472 or NC_003228_3_805

54. Epimelibiose galactohydrolase, EC 3.2.1.22
   H2O + Epimelibiose -> alpha-D-Galactose + ALPHA-D-MANNOSE  (cytosol)
   Genes: NC_003228_3_1088 or NC_003228_3_1236 or NC_003228_3_1333 or NC_003228_3_217 or NC_003228_3_223 or NC_003228_3_3239 or NC_003228_3_3698 or NC_003228_3_4121 or NC_003228_3_4182 or NC_003228_3_472 or NC_003228_3_805

55. Melibiitol galactohydrolase, EC 3.2.1.22
   H2O + Melibiitol -> Sorbitol + beta D-Galactose  (cytosol)
   Genes: NC_003228_3_1088 or NC_003228_3_1236 or NC_003228_3_1333 or NC_003228_3_217 or NC_003228_3_223 or NC_003228_3_3239 or NC_003228_3_3698 or NC_003228_3_4121 or NC_003228_3_4182 or NC_003228_3_472 or NC_003228_3_805

56. Melibiitol galactohydrolase, EC 3.2.1.22
   H2O + Melibiitol -> Sorbitol + alpha-D-Galactose  (cytosol)
   Genes: NC_003228_3_1088 or NC_003228_3_1236 or NC_003228_3_1333 or NC_003228_3_217 or NC_003228_3_223 or NC_003228_3_3239 or NC_003228_3_3698 or NC_003228_3_4121 or NC_003228_3_4182 or NC_003228_3_472 or NC_003228_3_805

57. R03634, EC 3.2.1.22
   H2O + Stachyose -> Melitose + beta D-Galactose  (cytosol)
   Genes: NC_003228_3_1088 or NC_003228_3_1236 or NC_003228_3_1333 or NC_003228_3_217 or NC_003228_3_223 or NC_003228_3_3239 or NC_003228_3_3698 or NC_003228_3_4121 or NC_003228_3_4182 or NC_003228_3_472 or NC_003228_3_805

58. R03634, EC 3.2.1.22
   H2O + Stachyose -> Melitose + alpha-D-Galactose  (cytosol)
   Genes: NC_003228_3_1088 or NC_003228_3_1236 or NC_003228_3_1333 or NC_003228_3_217 or NC_003228_3_223 or NC_003228_3_3239 or NC_003228_3_3698 or NC_003228_3_4121 or NC_003228_3_4182 or NC_003228_3_472 or NC_003228_3_805

59. Acylneuraminyl hydrolase, EC 3.2.1.18
   H2O + GM4 -> Cerebroside + 5-acetamido-3,5-dideoxy-D-glycero-alpha-D-galacto-non-2-ulopyranosonate  (cytosol)
   Genes: NC_003228_3_1715 or NC_003228_3_3646 or NC_003228_3_3978

60. Acylneuraminyl hydrolase, EC 3.2.1.18
   H2O + GM4 -> Cerebroside + 5-acetamido-3,5-dideoxy-D-glycero-beta-D-galacto-non-2-ulopyranosonate  (cytosol)
   Genes: NC_003228_3_1715 or NC_003228_3_3646 or NC_003228_3_3978

61. Digalactosylceramide galactohydrolase, EC 3.2.1.22
   H2O + Digalactosylceramide -> beta D-Galactose + Cerebroside  (cytosol)
   Genes: NC_003228_3_1088 or NC_003228_3_1236 or NC_003228_3_1333 or NC_003228_3_217 or NC_003228_3_223 or NC_003228_3_3239 or NC_003228_3_3698 or NC_003228_3_4121 or NC_003228_3_4182 or NC_003228_3_472 or NC_003228_3_805

62. Digalactosylceramide galactohydrolase, EC 3.2.1.22
   H2O + Digalactosylceramide -> Cerebroside + alpha-D-Galactose  (cytosol)
   Genes: NC_003228_3_1088 or NC_003228_3_1236 or NC_003228_3_1333 or NC_003228_3_217 or NC_003228_3_223 or NC_003228_3_3239 or NC_003228_3_3698 or NC_003228_3_4121 or NC_003228_3_4182 or NC_003228_3_472 or NC_003228_3_805

63. Trihexosylceramide N-acetylhexosaminohydrolase, EC 3.2.1.52
   H2O + Globoside -> Trihexosylceramide + N-Acetyl-beta-D-galactosamine  (cytosol)
   Genes: NC_003228_3_1720 or NC_003228_3_1722 or NC_003228_3_2101 or NC_003228_3_3016 or NC_003228_3_3019 or NC_003228_3_3026 or NC_003228_3_314 or NC_003228_3_3548 or NC_003228_3_3986 or NC_003228_3_488 or NC_003228_3_636 or NC_003228_3_909

64. Digalactosyl-diacylglycerol galactohydrolase, EC 3.2.1.22
   H2O + 2,3-Di-O-acyl-1-O-(6-O-alpha-D-galactosyl-beta-D-galactosyl)-D- glycerol -> beta D-Galactose + MGDG  (cytosol)
   Genes: NC_003228_3_1088 or NC_003228_3_1236 or NC_003228_3_1333 or NC_003228_3_217 or NC_003228_3_223 or NC_003228_3_3239 or NC_003228_3_3698 or NC_003228_3_4121 or NC_003228_3_4182 or NC_003228_3_472 or NC_003228_3_805

65. Digalactosyl-diacylglycerol galactohydrolase, EC 3.2.1.22
   H2O + 2,3-Di-O-acyl-1-O-(6-O-alpha-D-galactosyl-beta-D-galactosyl)-D- glycerol -> MGDG + alpha-D-Galactose  (cytosol)
   Genes: NC_003228_3_1088 or NC_003228_3_1236 or NC_003228_3_1333 or NC_003228_3_217 or NC_003228_3_223 or NC_003228_3_3239 or NC_003228_3_3698 or NC_003228_3_4121 or NC_003228_3_4182 or NC_003228_3_472 or NC_003228_3_805

66. R04650, EC 3.2.1.18
   H2O + GD1a -> GM1 + 5-acetamido-3,5-dideoxy-D-glycero-alpha-D-galacto-non-2-ulopyranosonate  (cytosol)
   Genes: NC_003228_3_1715 or NC_003228_3_3646 or NC_003228_3_3978

67. R04650, EC 3.2.1.18
   H2O + GD1a -> GM1 + 5-acetamido-3,5-dideoxy-D-glycero-beta-D-galacto-non-2-ulopyranosonate  (cytosol)
   Genes: NC_003228_3_1715 or NC_003228_3_3646 or NC_003228_3_3978

68. Gal-beta1->3GalNAc-beta1->4Gal-beta1->4Glc-beta1->1'Cer galactohydrolase, EC 3.2.1.23
   H2O + GA1 -> beta D-Galactose + GA2  (cytosol)
   Genes: NC_003228_3_147 or NC_003228_3_1572 or NC_003228_3_1724 or NC_003228_3_3015 or NC_003228_3_3138 or NC_003228_3_3607 or NC_003228_3_3727 or NC_003228_3_3988 or NC_003228_3_545 or NC_003228_3_632 or NC_003228_3_811

69. Gal-beta1->3GalNAc-beta1->4Gal-beta1->4Glc-beta1->1'Cer galactohydrolase, EC 3.2.1.23
   H2O + GA1 -> GA2 + alpha-D-Galactose  (cytosol)
   Genes: NC_003228_3_147 or NC_003228_3_1572 or NC_003228_3_1724 or NC_003228_3_3015 or NC_003228_3_3138 or NC_003228_3_3607 or NC_003228_3_3727 or NC_003228_3_3988 or NC_003228_3_545 or NC_003228_3_632 or NC_003228_3_811

70. Acylneuraminyl hydrolase, EC 3.2.1.18
   H2O + GQ1 -> GT1b + 5-acetamido-3,5-dideoxy-D-glycero-alpha-D-galacto-non-2-ulopyranosonate  (cytosol)
   Genes: NC_003228_3_1715 or NC_003228_3_3646 or NC_003228_3_3978

71. Acylneuraminyl hydrolase, EC 3.2.1.18
   H2O + GQ1 -> GT1b + 5-acetamido-3,5-dideoxy-D-glycero-beta-D-galacto-non-2-ulopyranosonate  (cytosol)
   Genes: NC_003228_3_1715 or NC_003228_3_3646 or NC_003228_3_3978

72. R05549, EC 3.2.1.22
   H2O + Manninotriose -> Melibiose + alpha-D-Galactose  (cytosol)
   Genes: NC_003228_3_1088 or NC_003228_3_1236 or NC_003228_3_1333 or NC_003228_3_217 or NC_003228_3_223 or NC_003228_3_3239 or NC_003228_3_3698 or NC_003228_3_4121 or NC_003228_3_4182 or NC_003228_3_472 or NC_003228_3_805

73. N-acetylglucosaminidase, extracellular, EC 3.2.1.49
   H2O + N-Acetyl-beta-D-glucosaminyl-1,6-(N-acetyl-beta-D-glucosaminyl-1,3)- N-acetyl-D-galactosaminyl-R -> N-Acetyl-D-glucosamine + N-Acetyl-beta-D-glucosaminyl-1,3-N-acetyl-D-galactosaminyl-R  (extracellular space)
   Genes: NC_003228_3_813 or NC_003228_3_833

74. N-acetylglucosaminidase, extracellular, EC 3.2.1.49
   H2O + N-Acetyl-beta-D-glucosaminyl-1,3-N-acetyl-D-galactosaminyl-R -> N-Acetyl-D-glucosamine + -[GalNAc(alpha1->O)]Ser-  (extracellular space)
   Genes: NC_003228_3_813 or NC_003228_3_833

75. N-acetylglucosaminidase, extracellular, EC 3.2.1.49
   H2O + -[GalNAc(alpha1->O)]Ser- -> N-Acetyl-D-chondrosamine + Protein-Linked Serine Or Threonine Residue (O-Glycosylation Site)-e0  (extracellular space)
   Genes: NC_003228_3_813 or NC_003228_3_833

76. 3’-Sialyllactose hydrolase, EC 3.2.1.18
   H2O + 3'-sialyllactose-c0 -> LACT + Neu5Ac  (cytosol)
   Genes: NC_003228_3_1715 or NC_003228_3_3646 or NC_003228_3_3978

77. 6’-Sialyllactose hydrolase, EC 3.2.1.18
   H2O + 6'-sialyllactose-c0 -> LACT + Neu5Ac  (cytosol)
   Genes: NC_003228_3_1715 or NC_003228_3_3646 or NC_003228_3_3978

Genes: NC_003228_3_1720, NC_003228_3_1722, NC_003228_3_2101, NC_003228_3_3016, NC_003228_3_3019, NC_003228_3_3026, NC_003228_3_314, NC_003228_3_3548, NC_003228_3_3986, NC_003228_3_488, NC_003228_3_636, NC_003228_3_909, NC_003228_3_147, NC_003228_3_3015, NC_003228_3_3138, NC_003228_3_3607, NC_003228_3_3727, NC_003228_3_3988, NC_003228_3_632, NC_003228_3_811, NC_003228_3_1088, NC_003228_3_1236, NC_003228_3_1333, NC_003228_3_217, NC_003228_3_223, NC_003228_3_3239, NC_003228_3_3698, NC_003228_3_4121, NC_003228_3_4182, NC_003228_3_472, NC_003228_3_805, NC_003228_3_1572, NC_003228_3_1724, NC_003228_3_545, NC_003228_3_1715, NC_003228_3_3646, NC_003228_3_3978, NC_003228_3_2867, NC_003228_3_813, NC_003228_3_833